Pathway: C5-Branched dibasic acid metabolism - Staphylococcus aureus subsp. aureus ST228/16035 (MRSA)
KEGG pathway sauq00660
Organism: Staphylococcus aureus subsp. aureus ST228/16035 (MRSA) (Prokaryotes > Bacteria > Bacilli > Staphylococcus)
The steps and any description are KEGG's general ones. This genome's genes are matched to them by orthology.
Class: Metabolism > Carbohydrate metabolism

[Isoleucine biosynthesis, pyruvate => 2-oxobutanoate (module M00535, partly present)]
1) Pyruvate => (R)-2-Methylmalate. Reaction R07399. No gene is listed for this step.
2) (R)-2-Methylmalate <=> 2-Methylmaleate. (R)-2-Methylmalate <=> 2-Methylmaleate + H2O (R03896, EC 4.2.1.35). Catalysed by 3-isopropylmalate/(R)-2-methylmalate dehydratase large subunit: leuC (SAI4T8_1015140); 3-isopropylmalate/(R)-2-methylmalate dehydratase small subunit: leuD (SAI4T8_1015150).
3) 2-Methylmaleate <=> D-erythro-3-Methylmalate. 2-Methylmaleate + H2O <=> D-erythro-3-Methylmalate (R03898, EC 4.2.1.35). Catalysed by 3-isopropylmalate/(R)-2-methylmalate dehydratase large subunit: leuC; 3-isopropylmalate/(R)-2-methylmalate dehydratase small subunit: leuD.
4) D-erythro-3-Methylmalate <=> 2-Oxobutanoate. 2-Oxobutanoate + CO2 + NADH + H+ <=> D-erythro-3-Methylmalate + NAD+ (R00994, EC 1.1.1.85). Catalysed by 3-isopropylmalate dehydrogenase: SAI4T8_1015130.

[Further reactions]
* Pyruvate => (S)-2-Acetolactate. (S)-2-Acetolactate + CO2 <=> 2 Pyruvate (R00226, EC 2.2.1.6). Catalysed by acetolactate synthase I/II/III large subunit: SAI4T8_1016440, ilvB (SAI4T8_1015100).
* (S)-2-Acetolactate => (R)-Acetoin. (S)-2-Acetolactate <=> (R)-Acetoin + CO2 (R02948, EC 4.1.1.5). Catalysed by acetolactate decarboxylase: budA1 (SAI4T8_1016430), SAI4T8_1019430.
* Itaconate <=> Itaconyl-CoA. ATP + Itaconate + CoA <=> ADP + Orthophosphate + Itaconyl-CoA (R02404, EC 6.2.1.5). Catalysed by succinyl-CoA synthetase alpha subunit: sucD (SAI4T8_1008890); succinyl-CoA synthetase beta subunit: sucC (SAI4T8_1008880).

[Compounds on the reference map, across all species]
Pyruvate; Acetyl-CoA; L-Glutamate; 2-Oxoglutarate; Acetate; Glyoxylate; Propanoyl-CoA; 2-Oxobutanoate; cis-Aconitate; Itaconate; Itaconyl-CoA; 4-Methylene-L-glutamate; (R)-Acetoin; (3S)-Citramalyl-CoA; 4-Methylene-L-glutamine; Mesaconate; 2-Methylmaleate; trans-Aconitate; (R)-2-Methylmalate; (S)-2-Methylmalate; 2-Hydroxyglutarate; Propanoyl phosphate; L-threo-3-Methylaspartate; (S)-2-Acetolactate; L-erythro-3-Methylmalyl-CoA; 2-Methylfumaryl-CoA; L-threo-3-Methylmalate; Methyloxaloacetate; D-threo-3-Methylmalate; D-erythro-3-Methylmalate; Parapyruvate; 4-Hydroxy-4-methylglutamate; 4-Methylene-2-oxoglutarate; 4-Methyl-L-glutamate; 2-Hydroxyparaconate

[Related pathways]
* Glycolysis / Gluconeogenesis; Citrate cycle (TCA cycle); Alanine, aspartate and glutamate metabolism; Valine, leucine and isoleucine biosynthesis; Pyruvate metabolism; Propanoate metabolism; Nicotinate and nicotinamide metabolism
